One subsystem of AGORA2 Collinsella sp MS5, a genome-scale metabolic model of Collinsella sp MS5, version 2.01: 5 reactions and 8 genes.

reaction | equation | compartment | EC | gene rule | PMID
glutamate racemase | D-Glutamate ⇌ L-glutamate | cytosol | 5.1.1.3 | BN1071_RS07605 | -
Glutamine Synthetase | ATP + L-glutamate + Ammonium → ADP + L-glutamine + proton + hydrogenphosphate | cytosol | 6.3.1.2 | BN1071_RS07810 or BN1071_RS02615 | -
glutaminase | L-glutamine + Water → L-glutamate + Ammonium | cytosol | 1.4.1.13, 1.4.7.1, 3.5.1.2, 3.5.1.38, 4.3.3.6, 6.3.4.2, 6.3.5.2, 6.3.5.4, 6.3.5.5 | BN1071_RS03920 | -
glutamate dehydrogenase (NADP) | L-glutamate + Water + Nicotinamide adenine dinucleotide phosphate ⇌ 2-Oxoglutarate + proton + Nicotinamide adenine dinucleotide phosphate - reduced + Ammonium | cytosol | 1.4.1.4 | BN1071_RS04260 | -
L-Glutamate:NADP+ oxidoreductase (transaminating) | 2 L-glutamate + Nicotinamide adenine dinucleotide phosphate ⇌ 2-Oxoglutarate + L-glutamine + proton + Nicotinamide adenine dinucleotide phosphate - reduced | cytosol | 1.4.1.13 | BN1071_RS06795 and (BN1071_RS06790 or BN1071_RS00755) | -

Genes: BN1071_RS07810, BN1071_RS02615, BN1071_RS04260, BN1071_RS03920, BN1071_RS06795, BN1071_RS06790, BN1071_RS00755, BN1071_RS07605

Subsystem: Glutamate metabolism